One subsystem of KBase model GCF_000227685.2, a genome-scale metabolic model of Thioalkalivibrio paradoxus ARh 1: 18 reactions and 15 genes.
The model file names no subsystems; reactions are grouped by the subsystem or pathway that their identifiers have in BiGG, VMH, KEGG or MetaCyc, so a group may be only a fragment of its pathway.

- H2O + Phosphoenolpyruvate + D-Arabinose5-phosphate -> Phosphate + 3-Deoxy-D-manno-octulosonate8-phosphate in the cytosol. phosphoenolpyruvate:D-arabinose-5-phosphate C-(1-carboxyvinyl)transferase (phosphate-hydrolysing, 2-carboxy-2-oxoethyl-forming) (EC 2.5.1.55, 4.1.2.16), encoded by THITH_RS06845.
- H2O + 3-Deoxy-D-manno-octulosonate8-phosphate -> Phosphate + KDO in the cytosol. 3-Deoxy-D-manno-octulosonate-8-phosphate 8-phosphohydrolase (EC 3.1.3.45), encoded by THITH_RS14185.
- CTP + KDO -> PPi + H+ + CMP-KDO in the cytosol. CTP:3-deoxy-D-manno-octulosonate cytidylyltransferase (EC 2.7.7.38), encoded by THITH_RS11680.
- CMP-KDO + KDO-lipid IV(A) <-> CMP + H+ + kdo2-lipid iva in the cytosol. CMP-3-deoxy-D-manno-oct-2-ulosonate:(KDO)-lipid IVA 3-deoxy-D-manno-oct-2-ulosonate transferase (EC 2.4.99.13), encoded by THITH_RS02340.
- kdo2-lipid iva + Dodecanoyl-ACP -> Lauroyl-KDO2-lipid IV(A) + ACP in the cytosol. Endotoxin Synthesis (lauroyl transferase) (EC 2.3.1.-, 2.3.1.241), encoded by THITH_RS02335 and THITH_RS15075 and THITH_RS16445.
- Lauroyl-KDO2-lipid IV(A) + Myristoyl-ACP -> kdo2-lipid a + ACP in the cytosol. Endotoxin Synthesis (myristoyl transferase) (EC 2.3.1.-), no gene assigned.
- CMP-KDO + Lipid IV(A) <-> CMP + H+ + KDO-lipid IV(A) in the cytosol. CMP-3-deoxy-D-manno-oct-2-ulosonate:lipid IVA 3-deoxy-D-manno-oct-2-ulosonate transferase (EC 2.4.99.12), encoded by THITH_RS02340.
- UDP-N-acetylglucosamine + H+ + HMA -> UDP-3-O-(beta-hydroxymyristoyl)-N-acetylglucosamine + ACP in the cytosol. (R)-3-Hydroxytetradecanoly-[acyl-carrier-protein]:UDP-N-acetyl-glucosamine 3-O-(3-hydroxytetradecanoyl)transferase (EC 2.3.1.129), encoded by THITH_RS10065.
- H2O + UDP-3-O-(beta-hydroxymyristoyl)-N-acetylglucosamine <-> Acetate + UDP-3-O-(beta-hydroxymyristoyl)-D-glucosamine in the cytosol. UDP-3-O-[(3R)-3-hydroxymyristoyl]-N-acetylglucosamine amidohydrolase (EC 3.5.1.108), encoded by THITH_RS13980.
- UDP-3-O-(beta-hydroxymyristoyl)-D-glucosamine + HMA -> UDP-2,3-bis(3-hydroxytetradecanoyl)glucosamine + ACP in the cytosol. (3R)-3-hydroxymyristoyl-[acyl-carrier protein]:UDP-3-O-[(3R)-3-hydroxymyristoyl]-alpha-D-glucosamine N-acetyltransferase (EC 2.3.1.191), encoded by THITH_RS10075.
- UDP-2,3-bis(3-hydroxytetradecanoyl)glucosamine + Lipid X <-> UDP + Lipid A disaccharide in the cytosol. UDP-2,3-bis(3-hydroxytetradecanoyl)glucosamine:2,3-bis-(3-hydroxytetradecanoyl)-alpha-D-glucosaminyl-1-phosphate 2,3-bis(3-hydroxytetradecanoyl)-glucosaminyltransferase (EC 2.4.1.182), encoded by THITH_RS06805.
- ATP + Lipid A disaccharide <-> ADP + H+ + Lipid IV(A) in the cytosol. ATP:2,3,2',3'-tetrakis(3-hydroxytetradecanoyl)-D-glucosaminyl-beta-D-1,6-glucosaminyl-alpha-phosphate 4-O'-phosphotransferase (EC 2.7.1.130), encoded by THITH_RS11690.
- H2O + UDP-2,3-bis(3-hydroxytetradecanoyl)glucosamine -> 2 H+ + UMP + Lipid X in the cytosol. UDP-2,3-bis[(3R)-3-hydroxymyristoyl]-alpha-D-glucosamine 2,3-bis[(3R)-3-hydroxymyristoyl]-beta-D-glucosaminyl 1-phosphate phosphohydrolase (EC 3.6.1.54), encoded by THITH_RS03795.
- Sedoheptulose7-phosphate -> D-Glycero-D-manno-heptose7-phosphate in the cytosol. D-glycero-beta-D-manno-heptose-7-phosphate aldose-ketose-isomerase (EC 5.3.1.28), no gene assigned.
- ATP + D-Glycero-D-manno-heptose7-phosphate -> ADP + H+ + D-Glycero-D-manno-heptose1-7-bisphosphate in the cytosol. ATP:D-glycero-beta-D-manno-heptose 7-phosphate 1-phosphotransferase (EC 2.7.1.167), no gene assigned.
- H2O + D-Glycero-D-manno-heptose1-7-bisphosphate -> Phosphate + D-Glycero-D-manno-heptose1-phosphate in the cytosol. D-glycero-beta-D-manno-heptose 1,7-bisphosphate 7-phosphohydrolase (EC 3.1.3.82), encoded by THITH_RS02345.
- ATP + D-Glycero-D-manno-heptose1-phosphate -> PPi + ADP-D-glycero-D-manno-heptose in the cytosol. ATP:D-glycero-beta-D-manno-heptose 1-phosphate adenylyltransferase (EC 2.7.7.70), no gene assigned.
- ADP-D-glycero-D-manno-heptose <-> ADP-L-glycero-D-manno-heptose in the cytosol. ADP-D-glycero-D-manno-heptose 6-epimerase (EC 5.1.3.20), encoded by THITH_RS02360.

Genes: THITH_RS11690, THITH_RS06845, THITH_RS14185, THITH_RS02345, THITH_RS06805, THITH_RS10075, THITH_RS13980, THITH_RS11680, THITH_RS02335, THITH_RS15075, THITH_RS16445, THITH_RS02340, THITH_RS10065, THITH_RS03795, THITH_RS02360

Subsystem: Lipopolysaccharide biosynthesis